nonaprenyl diphosphate biosynthesis I in an organism or community that the file does not name
Subsystem of TRUNC_100 (petemeng/metagenomics-best-practices), a genome-scale metabolic model of an organism or community that the file does not name. It holds 3 reactions and 1 gene.

1. rxn03890 (rxn03890_c0), EC 2.5.1.84
   Isopentenyldiphosphate + Farnesylfarnesylgeraniol -> H+ + PPi + all-trans-Heptaprenyl diphosphate + (-)-beta-Phellandrene  (cytosol)
   Genes: TRUNC_100__k141_29874_11

2. (E)-octaprenyl-diphosphate:isopentenyl-diphosphate octaprenyltranstransferase (rxn05028_c0), EC 2.5.1.84
   Isopentenyldiphosphate + Farnesylfarnesylgeraniol -> H+ + PPi + Solanesyl diphosphate  (cytosol)
   Genes: TRUNC_100__k141_29874_11

3. geranyl-diphosphate:isopentenyl-diphosphate transtransferase (adding 7 isopentenyl units) (rxn16110_c0), EC 2.5.1.84
   7 Isopentenyldiphosphate + Geranyldiphosphate -> 7 H+ + 7 PPi + Solanesyl diphosphate  (cytosol)
   Genes: TRUNC_100__k141_29874_11